AGORA2 Lachnospiraceae bacterium 1 1 57FAA: genome-scale metabolic model of Lachnospiraceae bacterium 1 1 57FAA (version 2.01)
AGORA2 reconstructs the metabolism of human-associated microbes: drafts from KBase/ModelSEED refined with the DEMETER pipeline (Heinken et al. 2023, PMID 36658342).

The model has 918 reactions, 869 metabolites and 542 genes. Metabolites by compartment: cytoplasm 772, extracellular 97.
Reactions are grouped by the subsystem they have in other AGORA2 strains.

Subsystems (reactions, genes):
- Glycerophospholipid metabolism: 153, 13
- Transport, extracellular: 108, 73
- Exchange/demand reaction: 106, 112
- Fatty acid synthesis: 76, 4
- Nucleotide interconversion: 34, 19
- Cell wall biosynthesis: 28, 17
- Glycolysis/gluconeogenesis: 24, 27
- Vitamin B12 metabolism: 24, 12
- Folate metabolism: 20, 15
- Valine, leucine, and isoleucine metabolism: 19, 11
- Pyruvate metabolism: 19, 21
- Peptide metabolism: 18, 2
- Methionine and cysteine metabolism: 14, 13
- Terpenoid backbone biosynthesis: 14, 8
- Ubiquinone and other terpenoid-quinone biosynthesis: 13, 0
- Pyrimidine synthesis: 13, 21
- NAD metabolism: 13, 7
- Pentose phosphate pathway: 13, 15
- Arginine and proline metabolism: 12, 12
- Aminosugar metabolism: 12, 14
- Purine synthesis: 11, 10
- CoA synthesis: 10, 7
- Starch and sucrose metabolism: 10, 7
- Histidine metabolism: 10, 8
- Phenylalanine metabolism: 10, 12
- Vitamin B2 metabolism: 9, 8
- Purine catabolism: 8, 5
- Tryptophan metabolism: 8, 7
- Pyrimidine catabolism: 8, 6
- Vitamin B6 metabolism: 7, 4
- Alanine and aspartate metabolism: 7, 12
- Glycine, serine, alanine, and threonine metabolism: 7, 7
- Lysine metabolism: 5, 4
- Urea cycle: 5, 4
- Citric acid cycle: 5, 4
- Galactose metabolism: 5, 8
- Glutamate metabolism: 5, 8
- Respiration: 4, 8
- Cholesterol metabolism: 4, 3
- Unassigned: 4, 4
- Glyoxylate and dicarboxylate metabolism: 4, 5
- Fructose and mannose metabolism: 3, 3
- Plant polysaccharide degradation: 3, 2
- Nucleotide salvage pathway: 3, 2
- Propanoate metabolism: 3, 3
- Tyrosine metabolism: 3, 5
- Thiamine metabolism: 3, 5
- Fatty acid oxidation: 2, 2
- Glutathione metabolism: 2, 2
- Heme synthesis: 2, 2
- Aminobenzoate degradation: 1, 1
- Beta-alanine metabolism: 1, 1
- Biotin metabolism: 1, 3
- Drug metabolism: 1, 1
- Heparan sulfate degradation: 1, 2
- tRNA Charging: 1, 1
- Tetrahydrobiopterin metabolism: 1, 1
- Miscellaneous: 1, 0
- Biosynthesis of siderophore group nonribosomal peptides: 1, 1
- Squalene and cholesterol synthesis: 1, 1
- Oxidative phosphorylation: 1, 2
- Selenoamino acid metabolism: 1, 1
- ROS detoxification: 1, 1
- Sulfur metabolism: 1, 2
- Reactions with no subsystem: 1, 0